Generated from BioCyc Pathway/Genome Database (SystemsBioinformatics/pub-data): pentose phosphate pathway (non-oxidative branch)
Organism: an organism or community that the file does not name
5 reactions and 4 genes.

reaction | equation | compartment | EC | gene rule | PMID
D-Ribose-5-phosphate ketol-isomerase | D-ribulose 5-phosphate => D-ribose 5-phosphate | CCO-CYTOSOL | 5.3.1.6 | BP2339 | -
1TRANSKETO-RXN | D-xylulose 5-phosphate + D-ribose 5-phosphate => D-sedoheptulose 7-phosphate + D-glyceraldehyde 3-phosphate | CCO-CYTOSOL | 2.2.1.1 | BP0999 | -
Sedoheptulose-7-phosphate:D-glyceraldehyde-3-phosphate | D-sedoheptulose 7-phosphate + D-glyceraldehyde 3-phosphate => beta-D-fructofuranose 6-phosphate + D-erythrose 4-phosphate | CCO-CYTOSOL | 2.2.1.2 | BP1451 | -
2TRANSKETO-RXN | D-xylulose 5-phosphate + D-erythrose 4-phosphate => beta-D-fructofuranose 6-phosphate + D-glyceraldehyde 3-phosphate | CCO-CYTOSOL | 2.2.1.1 | BP0999 | -
D-Ribulose-5-phosphate 3-epimerase | D-ribulose 5-phosphate => D-xylulose 5-phosphate | CCO-CYTOSOL | 5.1.3.1 | BP3266 | -

Genes: BP2339, BP1451, BP3266, BP0999